One subsystem of Bradyrhizobium japonicum_GCF_001887695.1 (jmcamza/biotech-strains-gems), a genome-scale metabolic model of Bradyrhizobium japonicum: 3 reactions and 5 genes.
The model file names no subsystems; reactions are grouped by the subsystem or pathway that their identifiers have in BiGG, VMH, KEGG or MetaCyc, so a group may be only a fragment of its pathway.

reaction | equation | compartment | EC | gene rule | PMID
Formyl coa hydrolase | Formyl-CoA + H2O → CoA + Formate + H+ | cytosol | 3.1.2.10 | WP_071917022.1 | -
Peroxidase (multiple substrates) | Hydrogen peroxide + Methanol → Formaldehyde + 2 H2O | cytosol | 1.11.1.7 | WP_071908924.1 | -
Aldehyde dehydrogenase  formaldehyde  NAD | Formaldehyde + H2O + NAD+ → Formate + 2 H+ + NADH | cytosol | 1.2.1.46 | WP_071909456.1 or WP_071914648.1 or WP_081369427.1 | -

Genes: WP_071909456.1, WP_071914648.1, WP_081369427.1, WP_071917022.1, WP_071908924.1

Subsystem: Redox Metabolism